# Triacylglycerol Degradation TG(20:0/22:1(13Z)/18:1(11Z)) (SMP0013608, PW014472)

Organism: Arabidopsis thaliana
Category: Metabolite Pathway / Metabolic

## Description
In higher plants, the primary seed storage reserve is triacylglycerol rather than carbohydrates. Thus, triacylglycerol degradation is an important pathway from which plants obtain energy for growth. First, triacylglycerol lipase, an enzyme localized to the oil body (storage vacuole) membrane, catalyzes the conversion of a triglyceride into a 1,2-diglyceride. Second, the predicted enzyme diglyceride lipase (coloured orange in the image) is theorized to catalyze the conversion of a 1,2-diglyceride iinto a 2-acylglycerol. Third, a 2-acylglycerol is spontaneously converted into a 1-monoglyceride. Fourth, acylhydrolase catalyzes the conversion of a 1-monoglyceride into glycerol. Fifth, glycerol kinase catalyzes the conversion of glycerol into glycerol 3-phosphate. Sixth, glycerol-3-phosphate dehydrogenase (coloured dark green in the image), localized to the mitochondrial inner membrane, catalyzes the conversion of glycerol 3-phosphate into glycerone phosphate.

## Reactions and transport
1. Water + TG(20:0/22:1(13Z)/18:1(11Z)) => Hydrogen Ion + DG(20:0/22:1(13Z)/0:0) + cis-Vaccenic acid; catalyst: triacylglycerol lipase (SDP1); EC 3.1.1.3
2. Water + DG(20:0/22:1(13Z)/0:0) => Arachidic acid + MG(0:0/22:1(13Z)/0:0) + Hydrogen Ion; catalyst: diglyceride lipase (?); EC 3.1.1.34/3.1.1.79
3. MG(0:0/22:1(13Z)/0:0) => MG(22:1(13Z)/0:0/0:0); spontaneous
4. Water + MG(22:1(13Z)/0:0/0:0) => Glycerol + Hydrogen Ion + Erucic acid; catalyst: acylhydrolase (DSEL); EC 3.1.1.23
5. Glycerol + Adenosine triphosphate <=> Adenosine diphosphate + Hydrogen Ion + Glycerol 3-phosphate; catalyst: glycerol kinase (NHO1); EC 2.7.1.30
6. Transport: Glycerol 3-phosphate [Cytosol] => Glycerol 3-phosphate [Mitochondrial Inner Membrane]; transporter: glycerol 3-phosphate transporter (?)
7. Glycerol 3-phosphate + an electron-transfer quinone => Glycerone phosphate + electron-transfer quinol; catalyst: glycerol-3-phosphate dehydrogenase (SDP6); EC 1.1.5.3

## Linked pathways
diacylglycerol and triacylglycerol biosynthesis via TG(20:0/22:1(13Z)/18:1(11Z))

## Proteins
glycerol kinase (NHO1, Q9M8L4); acylhydrolase (DSEL, O49523); glycerol 3-phosphate transporter (?, Z0Z000); glycerol-3-phosphate dehydrogenase (SDP6, Q9SS48); diglyceride lipase (?, Z0Z000); triacylglycerol lipase (SDP1, Q9LZA6)

## Metabolites
Adenosine diphosphate; Adenosine triphosphate; Arachidic acid; DG(20:0/22:1(13Z)/0:0); Erucic acid; Glycerol; Glycerol 3-phosphate; Glycerone phosphate; Hydrogen Ion; MG(0:0/22:1(13Z)/0:0); MG(22:1(13Z)/0:0/0:0); TG(20:0/22:1(13Z)/18:1(11Z)); Water; an electron-transfer quinone; cis-Vaccenic acid; electron-transfer quinol

## References
PMID 22303259, PMID 21477884, PMID 14756771, PMID 12586344, PMID 11130712, PMID 27862469, PMID 11130713